AGORA2 Collinsella sp MS5, a genome-scale metabolic model of Collinsella sp MS5: subsystems with one or two reactions

Fatty acid oxidation
1. Acetyl Coenzyme A Acp Transacylase, EC 2.3.1.38
   acyl carrier protein + Acetyl-CoA ⇌ Acetyl-ACP + CoA  (cytosol)
   Genes: BN1071_RS01250 and BN1071_RS01230
2. Malonyl Coenzyme A-Acp Transacylase, EC 2.3.1.85
   acyl carrier protein + Malonyl-CoA ⇌ CoA + Malonyl-[acyl-carrier protein]  (cytosol)
   Genes: BN1071_RS01240

Pentose and glucuronate interconversions
1. altronate hydrolase, EC 4.2.1.7
   D-Altronate → 2-Dehydro-3-deoxy-D-gluconate + H2O  (cytosol)
   Genes: BN1071_RS02255

Glutathione metabolism
1. Alanyl Aminopeptidase (Cys-Gly), EC 3.4.11.1, 3.4.11.2, 3.4.11.23, 3.4.13.-, 3.4.13.18
   L-cysteinylglycine + H2O → L-cysteine + Glycine  (cytosol)
   Genes: (BN1071_RS06995 or BN1071_RS08425) or (BN1071_RS05155 or BN1071_RS04350)
2. Gamma-glutamyltransferase, EC 2.3.2.2
   L-cysteinylglycine + L-glutamate → Reduced glutathione + H2O  (cytosol)

Biotin metabolism
1. biotin-carboxyl-carrier-protein:carbon-dioxide ligase (ADP-forming)
   Holocarboxylase (biotin covalent bound to Lys residue of apoC) + ATP + Bicarbonate → ADP + Carboxybiotin-carboxyl-carrier protein + H+ + phosphate  (cytosol)
   Genes: unknown gene and BN1071_RS05145 and unknown gene and (BN1071_RS05140 or BN1071_RS01215)

Heme synthesis
1. Coproporphyrinogen Oxidase (O2 Required), EC 1.3.3.3
   Coproporphyrinogen III + 2 H+ + O2 → 2 CO2 + 2 H2O + Protoporphyrinogen IX  (cytosol)
   Genes: BN1071_RS04525

Nucleotide sugar metabolism
1. Glucose-1-Phosphate Thymidylyltransferase, EC 2.7.7.24
   dTTP + D-Glucose 1-phosphate + H+ → dTDP-glucose(2-) + Diphosphate  (cytosol)
   Genes: BN1071_RS05635
2. DTDPglucose 4, 6-Dehydratase, EC 4.2.1.46
   dTDP-glucose(2-) → dTDP-4-dehydro-6-deoxy-alpha-D-glucose(2-) + H2O  (cytosol)
   Genes: BN1071_RS05665 or BN1071_RS05630

tRNA Charging
1. Glutamyl-tRNA synthetase, EC 6.1.1.17
   ATP + L-glutamate + tRNA (Glu) → AMP + L-Glutamyl-tRNA(Glu) + Diphosphate  (cytosol)
   Genes: BN1071_RS05450

Miscellaneous
1. Carboxylic Acid Dissociation, EC 4.2.1.1
   CO2 + H2O ⇌ H+ + Bicarbonate  (cytosol)

Inositol phosphate metabolism
1. inositol 2 dehydrogenase, EC 1.1.1.18
   myo-inositol + NAD+ → 2-Inosose + H+ + NADH  (cytosol)
   Genes: BN1071_RS00120

Butanoate metabolism
1. acetoacetyl-CoA reductase reversible
   Acetoacetyl-CoA + H+ + NADPH → (S)-3-hydroxybutanoyl-CoA(4-) + NADP+  (cytosol)
   Genes: BN1071_RS02755

Oxidative phosphorylation
1. Inorganic Diphosphatase, EC 3.6.1.1
   H2O + Diphosphate → H+ + 2 phosphate  (cytosol)
   Genes: BN1071_RS08605

Lipopolysaccharide biosynthesis
1. dTDP-4-dehydrorhamnose reductase, reversible, EC 1.1.1.133
   dTDP-4-dehydro-6-deoxy-L-mannose(2-) + H+ + NADPH ⇌ dTDP-L-rhamnose + NADP+  (cytosol)
   Genes: BN1071_RS05625 or BN1071_RS09190

ROS detoxification
1. hydrogen peroxide reductase (thioredoxin), EC 1.11.1.7
   Hydrogen peroxide + Reduced thioredoxin → 2 H2O + Oxidized thioredoxin  (cytosol)
   Genes: BN1071_RS01710

Sulfur metabolism
1. Thioredoxin reductase (EC 1.8.1.9)
   H+ + NADPH + Oxidized thioredoxin ⇌ NADP+ + Reduced thioredoxin  (cytosol)
   Genes: BN1071_RS04685